One subsystem of EMBL GEMs Blautia obeum ATCC 29174, a genome-scale metabolic model of Blautia obeum ATCC 29174: 4 reactions and 4 genes.
The model file names no subsystems; reactions are grouped by the subsystem or pathway that their identifiers have in BiGG, VMH, KEGG or MetaCyc, so a group may be only a fragment of its pathway.

reaction | equation | compartment | EC | gene rule | PMID
5,10-methylenetetrahydrofolate reductase (FADH2) | FADH2 + H+ + 5,10-Methylenetetrahydrofolate → 5-Methyltetrahydrofolate + FAD | cytosol | 1.7.99.5 | NQ503_RS14660 | -
Phosphopantothenate-cysteine ligase | D-4'-Phosphopantothenate + CTP + L-Cysteine → N-((R)-4-Phosphopantothenoyl)-L-cysteine + CDP + H+ + Phosphate | cytosol | 6.3.2.5 | coaBC | -
Oxygen Independent coproporphyrinogen-III oxidase | 2 S-Adenosyl-L-methionine + Coproporphyrinogen III + 2 NADPH + 2 Ferredoxin (oxidized form 4:2) → 2 CO2 + 2 5'-Deoxyadenosine + 2 H+ + 2 L-Methionine + 2 NADP+ + Protoporphyrinogen IX + 2 Ferredoxin (reduced form 4:2) | cytosol | - | hemW | -
2C-methyl-D-erythritol 2,4 cyclodiphosphate dehydratase | 2-C-methyl-D-erythritol 2,4-cyclodiphosphate + H+ + Ferredoxin (reduced form 4:2) → 1-hydroxy-2-methyl-2-(E)-butenyl 4-diphosphate + H2O + Ferredoxin (oxidized form 4:2) | cytosol | - | ispG | -

Genes: hemW, ispG, NQ503_RS14660, coaBC

Subsystem: Vitamins and Cofactor Biosynthesis